One subsystem of Lactobacillus amylovorus DSM 16698 (Tjmoutinho/Lactobacillus), a genome-scale metabolic model of Lactobacillus amylovorus subsp. animalium DSM 16698: 4 reactions and 2 genes.
The model file names no subsystems; reactions are grouped by the subsystem or pathway that their identifiers have in BiGG, VMH, KEGG or MetaCyc, so a group may be only a fragment of its pathway.

1. L-Isoleucine:2-oxoglutarate aminotransferase, EC 2.6.1.42
   2-Oxoglutarate + L-Isoleucine <-> L-Glutamate + 3MOP  (cytosol)
   Genes: 695563_._3_._peg_._1934

2. L-Valine:2-oxoglutarate aminotransferase, EC 2.6.1.42, 2.6.1.6
   2-Oxoglutarate + L-Valine <-> L-Glutamate + 3-Methyl-2-oxobutanoate  (cytosol)
   Genes: 695563_._3_._peg_._1934

3. L-Leucine:2-oxoglutarate aminotransferase, EC 2.6.1.42, 2.6.1.6, 2.6.1.67
   2-Oxoglutarate + L-Leucine <-> L-Glutamate + 4MOP  (cytosol)
   Genes: 695563_._3_._peg_._1934

4. acetyl-CoA:propanoyl-CoA 2-C-acetyltransferase, EC 2.3.1.16, 2.3.1.9
   Acetyl-CoA + Propionyl-CoA <-> CoA + 2-Methylacetoacetyl-CoA  (cytosol)
   Genes: 695563_._3_._peg_._45

Subsystem: Valine, leucine and isoleucine degradation